A KEGG organism pathway
Organism: Limosilactobacillus fermentum IFO 3956 (Prokaryotes > Bacteria > Bacilli > Limosilactobacillus)
Projected from a reference pathway through KEGG orthologs, so not all of it need apply to this organism.

[Reactions]
- 5-Oxopentanoate <=> Glutarate. 5-Oxopentanoate + NAD+ + H2O <=> Glutarate + NADH + H+ (R02401, EC 1.2.1.20). Catalysed by succinate-semialdehyde dehydrogenase / glutarate-semialdehyde dehydrogenase: LAF_0045.
- Acetoacetyl-CoA => Acetyl-CoA. 2 Acetyl-CoA <=> CoA + Acetoacetyl-CoA (R00238, EC 2.3.1.9). Catalysed by acetyl-CoA C-acetyltransferase: LAF_0989.
- Enzyme N6-(dihydrolipoyl)lysine => Enzyme N6-(lipoyl)lysine. Enzyme N6-(dihydrolipoyl)lysine + NAD+ <=> Enzyme N6-(lipoyl)lysine + NADH + H+ (R07618, EC 1.8.1.4). Catalysed by dihydrolipoyl dehydrogenase: LAF_1137.

Name of this pathway: Lysine degradation - Limosilactobacillus fermentum IFO 3956
KEGG pathway lfe00310
Class: Metabolism > Amino acid metabolism
